MEint1953 (celawson87/reverseEcology): Pyrimidine metabolism
Organism: an organism or community that the file does not name
20 reactions and 25 genes.
The model file names no subsystems; reactions are grouped by the subsystem or pathway that their identifiers have in BiGG, VMH, KEGG or MetaCyc, so a group may be only a fragment of its pathway.

- dUDP + ATP <=> ADP + dUTP in the cytosol. ATP:nucleoside-diphosphate phosphatransferase (EC 2.7.4.6), encoded by MEint1953_CDS_3880 or MEint1953_CDS_3779.
- H2O + dUTP => PPi + dUMP in the cytosol. dUTP nucleotidohydrolase (EC 3.6.1.19, 3.6.1.23), encoded by MEint1953_CDS_3274.
- H2O + dUMP => Phosphate + Deoxyuridine + H+ in the cytosol. 5'-nucleotidase (dUMP) (EC 3.1.3.5), encoded by MEint1953_CDS_4196 or MEint1953_CDS_4148.
- H+ + Orotidylic acid => UMP + CO2 in the cytosol. Orotidine-5'-phosphate carboxy-lyase (EC 4.1.1.23), encoded by MEint1953_CDS_4615.
- ATP + UDP <=> ADP + UTP in the cytosol. ATP:nucleoside-diphosphate phosphatransferase (EC 2.7.4.6), encoded by MEint1953_CDS_3880 or MEint1953_CDS_3779.
- UTP + ATP + NH3 <=> 2 H+ + CTP + ADP + Phosphate in the cytosol. UTP:ammonia ligase(ADP-forming) (EC 6.3.4.2), encoded by MEint1953_CDS_4082 or MEint1953_CDS_4570.
- ATP + CDP <=> CTP + ADP in the cytosol. ATP:nucleoside-diphosphate phosphatransferase (EC 2.7.4.6), encoded by MEint1953_CDS_3880 or MEint1953_CDS_3779.
- L-Glutamine + ATP + H2O + UTP => 2 H+ + CTP + ADP + Phosphate + L-Glutamate in the cytosol. UTP:ammonia ligase(ADP-forming) (EC 6.3.4.2), encoded by MEint1953_CDS_4082 or MEint1953_CDS_4570.
- dCMP + ATP <=> ADP + dCDP in the cytosol. ATP:CMP phosphotransferase (EC 2.7.4.14, 2.7.4.25), encoded by MEint1953_CDS_4093 or MEint1953_CDS_4559.
- dCDP + ATP <=> ADP + dCTP in the cytosol. ATP:nucleoside-diphosphate phosphatransferase (EC 2.7.4.6), encoded by MEint1953_CDS_3880 or MEint1953_CDS_3779.
- Uracil + PRPP => PPi + UMP in the cytosol. UMP:pyrophosphate phosphoribosyltransferase (EC 2.4.2.9), encoded by (MEint1953_CDS_3027 or MEint1953_CDS_4621) and (MEint1953_CDS_3027 or MEint1953_CDS_4621).
- Uracil + ribose-5-phosphate => Pseudouridine 5'-phosphate + H2O in the cytosol. Uracil hydro-lyase (adding D-ribose 5-phosphate) (EC 3.2.-.-, 4.2.1.70), encoded by (MEint1953_CDS_2923 and MEint1953_CDS_3250) or unknown genes and MEint1953_CDS_3972 and unknown gene and (MEint1953_CDS_4089 or MEint1953_CDS_4563)).
- S-Dihydroorotate + O2 => Orotate + H2O2 in the cytosol. (S)-Dihydroorotate:oxygen oxidoreductase (EC 1.3.3.1, 1.3.98.1), encoded by unknown gene and MEint1953_CDS_4616.
- CMP + ATP <=> ADP + CDP in the cytosol. ATP:CMP phosphotransferase (EC 2.7.4.14, 2.7.4.25), encoded by MEint1953_CDS_4093 or MEint1953_CDS_4559.
- H2O + S-Dihydroorotate <=> N-Carbamoyl-L-aspartate + H+ in the cytosol. (S)-Dihydroorotate amidohydrolase (EC 3.5.2.3), encoded by MEint1953_CDS_3025 or MEint1953_CDS_4619.
- L-Glutamine + H2O + 2 ATP + H2CO3 => H+ + Carbamoylphosphate + 2 ADP + Phosphate + L-Glutamate in the cytosol. Carbon-dioxide:L-glutamine amido-ligase (ADP-forming, (EC 6.3.5.5), encoded by MEint1953_CDS_4618 and MEint1953_CDS_4617.
- Carbamoylphosphate + L-Aspartate => 2 H+ + Phosphate + N-Carbamoyl-L-aspartate in the cytosol. Carbamoyl-phosphate:L-aspartate carbamoyltransferase (EC 2.1.3.2), encoded by MEint1953_CDS_3026 or MEint1953_CDS_4620.
- dTDP + ATP <=> ADP + TTP in the cytosol. ATP:nucleoside-diphosphate phosphatransferase (EC 2.7.4.6), encoded by MEint1953_CDS_3880 or MEint1953_CDS_3779.
- trdox + H+ + NADPH <=> trdrd + NADP in the cytosol. TRDR (EC 1.6.4.5, 1.8.1.9), encoded by MEint1953_CDS_3136.
- Cytidine + ITP <=> CMP + IDP in the cytosol. ITP:cytidine 5'-phosphotransferase (EC 2.7.1.48), encoded by MEint1953_CDS_4093 or MEint1953_CDS_4559.

Genes: MEint1953_CDS_3880, MEint1953_CDS_3779, MEint1953_CDS_3026, MEint1953_CDS_4620, MEint1953_CDS_4615, MEint1953_CDS_3274, MEint1953_CDS_4093, MEint1953_CDS_4559, MEint1953_CDS_4082, MEint1953_CDS_4570, MEint1953_CDS_3027, MEint1953_CDS_4621, MEint1953_CDS_2923, MEint1953_CDS_3250, MEint1953_CDS_3972, MEint1953_CDS_4089, MEint1953_CDS_4563, MEint1953_CDS_4616, MEint1953_CDS_3025, MEint1953_CDS_4619, MEint1953_CDS_4196, MEint1953_CDS_4148, MEint1953_CDS_4618, MEint1953_CDS_4617, MEint1953_CDS_3136